De Novo Triacylglycerol Biosynthesis TG(22:0/15:0/20:3(5Z,8Z,11Z)) (SMP0019507, PW020382)

Organism: Homo sapiens
Category: Metabolic

Summary:
A triglyceride (TG, triacylglycerol, TAG, or triacylglyceride) is an ester derived from glycerol and three fatty acids. Triglycerides are the main constituents of body fat in humans and other animals, as well as vegetable fat. They are also present in the blood to enable the bidirectional transference of adipose fat and blood glucose from the liver, and are a major component of human skin oils. (Wikipedia) De novo biosynthesis of triglycerides is also known as the phosphatidic acid pathway, and it is mainly associated with the liver and adipose tissue. All membrane-localized enzymes are coloured dark green in the image. First, dihydroxyacetone phosphate (or glycerone phosphate) from glycolysis is used by the cytosolic enzyme glycerol-3-phosphate dehydrogenase [NAD(+)] to synthesize sn-glycerol 3-phosphate. Second, the mitochondrial outer membrane enzyme glycerol-3-phosphate acyltransferase esterifies an acyl-group to the sn-1 position of sn-glycerol 3-phosphate to form 1-acyl-sn-glycerol 3-phosphate (lysophosphatidic acid or LPA). The next three steps are localized to the endoplasmic reticulum membrane. The enzyme 1-acyl-sn-glycerol-3-phosphate acyltransferase converts LPA into phosphatidic acid (1,2-diacyl-sn-glycerol 3-phosphate) by esterifying an acyl-group to the sn-2 position of the glycerol backbone. Next, magnesium-dependent phosphatidate phosphatase catalyzes the conversion of phosphatidic acid into diacylglycerol. Last, the enzyme diacylglycerol O-acyltransferase synthesizes triacylglycerol from diacylglycerol and a fatty acyl-CoA.

Reactions:
1. NADH + Dihydroxyacetone phosphate + Hydrogen Ion => NAD + Glycerol 3-phosphate; catalyst: Glycerol-3-phosphate dehydrogenase [NAD(+)], cytoplasmic (GPD1)
2. Docosanoyl-CoA + Glycerol 3-phosphate => Coenzyme A + LPA(22:0/0:0); catalyst: Glycerol-3-phosphate acyltransferase 1, mitochondrial (GPAM)
3. Pentadecanoyl-CoA + LPA(22:0/0:0) => Coenzyme A + PA(22:0/15:0); catalyst: 1-acyl-sn-glycerol-3-phosphate acyltransferase alpha (AGPAT1)
4. Water + PA(22:0/15:0) => DG(22:0/15:0/0:0) + Phosphate; catalyst: Phosphatidate phosphatase LPIN1 (LPIN1)
5. DG(22:0/15:0/0:0) + Meadoyl-CoA => Coenzyme A + TG(22:0/15:0/20:3(5Z,8Z,11Z)); catalyst: Diacylglycerol O-acyltransferase 1 (DGAT1)

Linked pathways:
Glycolysis via Dihydroxyacetone phosphate

Proteins:
Glycerol-3-phosphate acyltransferase 1, mitochondrial (GPAM, Q9HCL2); Glycerol-3-phosphate dehydrogenase [NAD(+)], cytoplasmic (GPD1, P21695); 1-acyl-sn-glycerol-3-phosphate acyltransferase alpha (AGPAT1, Q99943); Diacylglycerol O-acyltransferase 1 (DGAT1, O75907); Phosphatidate phosphatase LPIN1 (LPIN1, Q14693)

Metabolites:
Coenzyme A; DG(22:0/15:0/0:0); Dihydroxyacetone phosphate; Docosanoyl-CoA; Glycerol 3-phosphate; Hydrogen Ion; LPA(22:0/0:0); Meadoyl-CoA; NAD; NADH; PA(22:0/15:0); Pentadecanoyl-CoA; Phosphate; TG(22:0/15:0/20:3(5Z,8Z,11Z)); Water

References:
PMID 18238778, PMID 21873652, PMID 16214399, PMID 8944226, PMID 24549054, PMID 7772607, PMID 14702039, PMID 17974005